One subsystem of bin_35_metaspades (gzampieri/coco_paper), a genome-scale metabolic model of an organism or community that the file does not name: 5 reactions and 9 genes.
The model file names no subsystems; reactions are grouped by the subsystem or pathway that their identifiers have in BiGG, VMH, KEGG or MetaCyc, so a group may be only a fragment of its pathway.

1. 1,3-propanediol dehydrogenase, EC 1.1.1.202
   H+ + Nicotinamide adenine dinucleotide - reduced + 3-Hydroxypropanal <=> Nicotinamide adenine dinucleotide + 1,3-Propanediol  (cytosol)
   Genes: bin_35_metaspades__3_46

2. Isobutyryl-CoA mutase, EC 5.4.99.13
   Butanoyl-CoA <=> Isobutyryl-CoA  (cytosol)
   Genes: bin_35_metaspades__2_193 and bin_35_metaspades__2_194

3. 2-ketoglutarate ferredoxin oxidoreductase
   2-Oxoglutarate + Coenzyme A + Ferredoxin (oxidized form 4:2) => CO2 + H+ + Succinyl-CoA + Ferredoxin (reduced form 4:2)  (cytosol)
   Genes: bin_35_metaspades__1_594 and bin_35_metaspades__1_595 and bin_35_metaspades__1_596 and bin_35_metaspades__1_91

4. Pyruvate synthase
   Coenzyme A + Pyruvate + Ferredoxin (oxidized form 4:2) => Acetyl-CoA + CO2 + H+ + Ferredoxin (reduced form 4:2)  (cytosol)
   Genes: bin_35_metaspades__2_460

5. Pyruvate,phosphate dikinase., EC 2.7.9.1
   ATP + Phosphate + Pyruvate => AMP + H+ + Phosphoenolpyruvate + Diphosphate  (cytosol)
   Genes: bin_35_metaspades__2_49

Genes: bin_35_metaspades__3_46, bin_35_metaspades__2_193, bin_35_metaspades__2_194, bin_35_metaspades__1_594, bin_35_metaspades__1_595, bin_35_metaspades__1_596, bin_35_metaspades__1_91, bin_35_metaspades__2_460, bin_35_metaspades__2_49

Subsystem: Central Metabolism